Folate biosynthesis in Aminobacterium colombiense DSM 12261
Subsystem of Aminobacterium_colombiense_DSM_12261_SEED_model (Waschina/gapseqEval), a genome-scale metabolic model of Aminobacterium colombiense DSM 12261. It holds 10 reactions and 6 genes.
The model file names no subsystems; reactions are grouped by the subsystem or pathway that their identifiers have in BiGG, VMH, KEGG or MetaCyc, so a group may be only a fragment of its pathway.

- ATP + 6-hydroxymethyl dihydropterin <-> AMP + H+ + 2-Amino-4-hydroxy-6-hydroxymethyl-7-8-dihydropteridinediphosphate in the cytosol_0. ATP 2 amino 4 hydroxy 6 hydroxymethyl 7 8 dihydropteridine 6 pyrophosphotransferase (EC 2.7.6.3), encoded by fig|572547.3.peg.1498.
- ABEE + 2-Amino-4-hydroxy-6-hydroxymethyl-7-8-dihydropteridinediphosphate -> PPi + H+ + Dihydropteroate in the cytosol_0. 2 amino 4 hydroxy 6 hydroxymethyl 7 8 dihydropteridine diphosphate 4 aminobenzoate 2 amino 4 hydroxydihydropteridine 6 methenyltransferase (EC 2.5.1.15), encoded by fig|572547.3.peg.1497.
- ABEE + 6-hydroxymethyl dihydropterin <-> H2O + Dihydropteroate in the cytosol_0. 2 amino 4 hydroxy 6 hydroxymethyl 7 8 dihydropteridine 4 aminobenzoate 2 amino 4 hydroxydihydropteridine 6 methenyltransferase (EC 2.5.1.15), encoded by fig|572547.3.peg.1497.
- ATP + L-Glutamate + Dihydropteroate -> ADP + Phosphate + H+ + Dihydrofolate in the cytosol_0. 7,8-dihydropteroate:L-glutamate ligase (ADP-forming) (EC 6.3.2.12, 6.3.2.17), encoded by fig|572547.3.peg.932 and fig|572547.3.peg.932.
- H2O + GTP -> Formamidopyrimidine nucleoside triphosphate in the cytosol_0. GTP 8 9 hydrolase (EC 3.5.4.16), encoded by fig|572547.3.peg.1465 or fig|572547.3.peg.771.
- H2O + Formamidopyrimidine nucleoside triphosphate <-> Formate + H+ + 2,5-Diaminopyrimidine nucleoside triphosphate in the cytosol_0. formamidopyrimidine nucleoside triphosphate amidohydrolase (EC 3.5.4.16), encoded by fig|572547.3.peg.1465 or fig|572547.3.peg.771.
- 2,5-Diaminopyrimidine nucleoside triphosphate <-> 2,5-Diamino-6-(5'-triphosphoryl-3',4'-trihydroxy-2'-oxopentyl)- amino-4-oxopyrimidine in the cytosol_0. 2 5 Diaminopyrimidine nucleoside triphosphate mutase (EC 3.5.4.16), encoded by fig|572547.3.peg.1465 or fig|572547.3.peg.771.
- 2,5-Diamino-6-(5'-triphosphoryl-3',4'-trihydroxy-2'-oxopentyl)- amino-4-oxopyrimidine -> H2O + 7,8-Dihydroneopterin 3'-triphosphate in the cytosol_0. 2 Amino 4 hydroxy 6 erythro 1 2 3 trihydroxypropyl dihydropteridine triphosphate hydrolase (EC 3.5.4.16), encoded by fig|572547.3.peg.1465 or fig|572547.3.peg.771.
- 3 H2O + 7,8-Dihydroneopterin 3'-triphosphate -> 3 Phosphate + 3 H+ + Dihydroneopterin in the cytosol_0. 2 Amino 4 hydroxy 6 erythro 1 2 3 trihydroxypropyl dihydropteridine triphosphate phosphohydrolase alkaline optimum (EC 3.1.3.1), encoded by fig|572547.3.peg.1760.
- ATP + L-Glutamate + Tetrahydrofolate -> ADP + Phosphate + H+ + THF-L-glutamate in the cytosol_0. Tetrahydrofolate:L-glutamate gamma-ligase (ADP-forming) (EC 6.3.2.17), encoded by fig|572547.3.peg.932 and fig|572547.3.peg.932.